One subsystem of KBase model GCF_000195755.1, a genome-scale metabolic model of Nitratidesulfovibrio vulgaris str. Hildenborough: 7 reactions and 7 genes.
The model file names no subsystems; reactions are grouped by the subsystem or pathway that their identifiers have in BiGG, VMH, KEGG or MetaCyc, so a group may be only a fragment of its pathway.

reaction | equation | compartment | EC | gene rule | PMID
Pyruvate:carbon-dioxide ligase (ADP-forming) | ATP + Pyruvate + H2CO3 <=> ADP + Phosphate + Oxaloacetate + H+ | cytosol | 6.4.1.1 | DVU0398 | -
Succinate:CoA ligase (ADP-forming) | ATP + CoA + Succinate <=> ADP + Phosphate + Succinyl-CoA | cytosol | 6.2.1.5 | DVU2137 | -
(S)-malate hydro-lyase (fumarate-forming) | L-Malate <=> H2O + Fumarate | cytosol | 4.2.1.2 | (DVU3264 and DVU3265) or DVU0080 | -
Isocitrate:NADP+ oxidoreductase (decarboxylating) | NADP + Isocitrate <=> NADPH + H+ + Oxalosuccinate | cytosol | 1.1.1.42 | DVU0477 | -
oxalosuccinate carboxy-lyase (2-oxoglutarate-forming) | H+ + Oxalosuccinate => CO2 + 2-Oxoglutarate | cytosol | 1.1.1.42, 4.1.1.- | DVU0477 | -
isocitrate hydro-lyase (cis-aconitate-forming) | Isocitrate <=> H2O + cis-Aconitate | cytosol | 4.2.1.3 | DVU1064 | -
citrate hydro-lyase (cis-aconitate-forming) | Citrate <=> H2O + cis-Aconitate | cytosol | 4.2.1.3, 4.2.1.4 | DVU1064 | -

Subsystem: Citrate cycle (TCA cycle)